AGORA2 Escherichia coli 99 1805: Tryptophan metabolism
Organism: Escherichia coli 99 1805
18 reactions and 27 genes.

reaction | equation | compartment | EC | gene rule | PMID
5-Hydroxy-L-Tryptophan Decarboxy-Lyase | 5-hydroxy-L-tryptophan + H+ -> CO2 + Serotonin | cytosol | 4.1.1.28 | BC69_RS23410 or WP_001005582.1 | -
5-Hydroxykynurenamine Decarboxy-Lyase | 5-hydroxykynurenine + H+ -> 5-Hydroxykynurenamine + CO2 | cytosol | 4.1.1.28 | BC69_RS23410 or WP_001005582.1 | -
Acetyl Coenzyme A C-Acetyltransferase | 2 Acetyl-CoA <-> Acetoacetyl-CoA + CoA | cytosol | 2.3.1.9 | (WP_000438761.1 or BC69_RS14425 or WP_000531969.1 or BC69_RS22760) or (BC69_RS22760 or WP_000656027.1 or BC69_RS14425 or BC69_RS17220) | -
anthranilate synthase | chorismate + L-glutamine -> anthranilate + L-glutamate + H+ + Pyruvate | cytosol | 4.1.3.27 | 1005436.3.1644_2_5.peg or 1005436.3.1645_1.peg | -
anthranilate phosphoribosyltransferase | anthranilate + 5-Phospho-alpha-D-ribose 1-diphosphate -> Diphosphate + N-(5-Phospho-D-ribosyl)anthranilate | cytosol | 2.4.2.18 | 1005436.3.1644_2_5.peg | -
phosphoribosylanthranilate isomerase | N-(5-Phospho-D-ribosyl)anthranilate <-> 1-(2-Carboxyphenylamino)-1-deoxy-D-ribulose 5-phosphate | cytosol | 5.3.1.24 | 1005436.3.1643_9_6.peg | -
indole-3-glycerol-phosphate synthase | 1-(2-Carboxyphenylamino)-1-deoxy-D-ribulose 5-phosphate + H+ -> C-(3-Indolyl)-glycerol 3-phosphate + CO2 + H2O | cytosol | 4.1.1.48 | 1005436.3.1643_9_6.peg | -
tryptophan synthase (indoleglycerol phosphate) | C-(3-Indolyl)-glycerol 3-phosphate + L-serine -> Glyceraldehyde 3-phosphate + H2O + L-tryptophan | cytosol | 4.2.1.20 | 1005436.3.1641_10.peg or 1005436.3.1642_11.peg | -
(1S,2R)-1-C-(indol-3-yl)glycerol 3-phosphate | C-(3-Indolyl)-glycerol 3-phosphate <-> Glyceraldehyde 3-phosphate + Indole | cytosol | 4.2.1.20 | (BC69_RS08420 and BC69_RS08415) or BC69_RS02460 | -
tryptophan synthase (indole) | Indole + L-serine -> H2O + L-tryptophan | cytosol | 4.2.1.122, 4.2.1.20 | (BC69_RS08415 and BC69_RS08420) or BC69_RS02460 | -
L-Tryptophan Decarboxy-Lyase | H+ + L-tryptophan -> CO2 + Tryptamine | cytosol | 4.1.1.28 | BC69_RS23410 or WP_001005582.1 | -
Tryptophan 2-monooxygenase | O2 + L-tryptophan -> CO2 + H2O + Indole-3-acetamide | cytosol | 1.13.12.3 | - | -
Tryptophanase (L-tryptophan) irreversible | H2O + L-tryptophan -> Indole + Ammonium + Pyruvate | cytosol | - | - | -
anthranilate synthase 2 | chorismate + Ammonium -> anthranilate + H2O + H+ + Pyruvate | cytosol | 4.1.3.27 | (BC69_RS08430 and BC69_RS08435) or (WP_000052201.1 or BC69_RS02260) | -
5-(2-Formylethyl)-4,6-dihydroxypicolinate: NADP+ Oxidoreductase | 5-(beta-Formylethyl)-4,6-dihydroxypicolinate + H2O + NADP+ <-> 5-(beta-Carboxyethyl)-4,6-dihydroxypicolinate + 2 H+ + NADPH | cytosol | - | BC69_RS20115 or WP_000799956.1 | -
5-(2-Formylethyl)-4,6-dihydroxypicolinate: NAD+ Oxidoreductase | 5-(beta-Formylethyl)-4,6-dihydroxypicolinate + H2O + NAD+ <-> 5-(beta-Carboxyethyl)-4,6-dihydroxypicolinate + 2 H+ + NADH | cytosol | - | WP_000799956.1 or BC69_RS20115 | -
Catalase | 2 3-hydroxyanthranilate + 4 O2 -> Cinnavalininate + 2 Hydrogen peroxide + 4 H+ + 2 superoxide | cytosol | 1.11.1.6 | BC69_RS10670 or BC69_RS23340 or BC69_RS06240 or WP_000488340.1 | -
Picolinic Acid Decarboxylase | cis,cis-2-amino-3-(3-oxoprop-1-enyl)but-2-enedioate + H+ -> 2-aminomuconate 6-semialdehyde(1-) + CO2 | cytosol | 4.1.1.45 | WP_001301499.1 | -